NT5040 (franciscozorrilla/melanie_screen_GEMs): Valine, leucine, and isoleucine metabolism
Organism: an organism or community that the file does not name
15 reactions and 13 genes.
The model file names no subsystems; reactions are grouped by the subsystem or pathway that their identifiers have in BiGG, VMH, KEGG or MetaCyc, so a group may be only a fragment of its pathway.

1. Acetolactate synthase (ACLS), EC 2.2.1.6
   H+ + 2 Pyruvate → (S)-2-Acetolactate + CO2  (cytosol)
   Genes: NZ_DS499538_1_12 or NZ_DS499538_1_13 or NZ_DS499539_1_33 or NZ_DS499548_1_28 or NZ_DS499548_1_29 or (NZ_DS499538_1_12 and NZ_DS499548_1_28) or (NZ_DS499538_1_13 and NZ_DS499539_1_33) or (NZ_DS499538_1_13 and NZ_DS499548_1_29)

2. Ketol-acid reductoisomerase (2,3-dihydroxy-3-methylbutanoate) (KARA1), EC 1.1.1.86
   (R)-2,3-Dihydroxy-3-methylbutanoate + NADP+ ⇌ (S)-2-Acetolactate + H+ + NADPH  (cytosol)
   Genes: NZ_DS499548_1_30

3. Dihydroxy-acid dehydratase (2,3-dihydroxy-3-methylbutanoate) (DHAD1), EC 4.2.1.9
   (R)-2,3-Dihydroxy-3-methylbutanoate → 3-Methyl-2-oxobutanoate + H2O  (cytosol)
   Genes: NZ_DS499516_1_219

4. 2-isopropylmalate synthase (IPPS), EC 2.3.3.13
   3-Methyl-2-oxobutanoate + Acetyl-CoA + H2O → 3-Carboxy-3-hydroxy-4-methylpentanoate + CoA + H+  (cytosol)
   Genes: NZ_DS499547_1_28

5. 2-isopropylmalate hydratase (IPPMIb), EC 4.2.1.33
   2-Isopropylmaleate + H2O ⇌ 3-Carboxy-3-hydroxy-4-methylpentanoate  (cytosol)
   Genes: NZ_DS499538_1_11 and NZ_DS499538_1_9

6. Valine transaminase (VALTA), EC 2.6.1.6
   2-Oxoglutarate + L-Valine ⇌ 3-Methyl-2-oxobutanoate + L-Glutamate  (cytosol)
   Genes: NZ_DS499545_1_27

7. Isoleucine transaminase (ILETA), EC 2.6.1.42
   2-Oxoglutarate + L-Isoleucine ⇌ (S)-3-Methyl-2-oxopentanoate + L-Glutamate  (cytosol)
   Genes: NZ_DS499545_1_27

8. Leucine transaminase (LEUTA), EC 2.6.1.67
   2-Oxoglutarate + L-Leucine ⇌ 4-Methyl-2-oxopentanoate + L-Glutamate  (cytosol)
   Genes: NZ_DS499545_1_27

9. 3-isopropylmalate dehydrogenase (IPMD), EC 1.1.1.85
   3-Carboxy-2-hydroxy-4-methylpentanoate + NAD+ → 3-Carboxy-4-methyl-2-oxopentanoate + H+ + NADH  (cytosol)
   Genes: NZ_DS499538_1_7

10. 2-Oxo-4-methyl-3-carboxypentanoate decarboxylation (OMCDC), EC 1.1.1.85
   3-Carboxy-4-methyl-2-oxopentanoate + H+ → 4-Methyl-2-oxopentanoate + CO2  (cytosol)
   Genes: NZ_DS499538_1_7 (can also be spontaneous)

11. 3-isopropylmalate dehydratase (IPPMIa), EC 4.2.1.33
   3-Carboxy-2-hydroxy-4-methylpentanoate ⇌ 2-Isopropylmaleate + H2O  (cytosol)
   Genes: NZ_DS499538_1_11 and NZ_DS499538_1_9

12. L-threonine deaminase (THRD_L), EC 4.3.1.19
   L-Threonine → 2-Oxobutanoate + Ammonium  (cytosol)
   Genes: NZ_DS499536_1_2

13. 2-aceto-2-hydroxybutanoate synthase (ACHBS), EC 2.2.1.6
   2-Oxobutanoate + H+ + Pyruvate → (S)-2-Aceto-2-hydroxybutanoate + CO2  (cytosol)
   Genes: NZ_DS499538_1_12 or NZ_DS499538_1_13 or NZ_DS499539_1_33 or NZ_DS499548_1_29 or (NZ_DS499538_1_12 and NZ_DS499538_1_13) or (NZ_DS499538_1_12 and NZ_DS499548_1_28) or (NZ_DS499538_1_13 and NZ_DS499539_1_33) or (NZ_DS499538_1_13 and NZ_DS499548_1_29)

14. Ketol-acid reductoisomerase (2-Acetolactate) (KARA2), EC 1.1.1.86
   (S)-2-Aceto-2-hydroxybutanoate + H+ + NADPH ⇌ (R)-2,3-Dihydroxy-3-methylpentanoate + NADP+  (cytosol)
   Genes: NZ_DS499548_1_30

15. Dihydroxy-acid dehydratase (2,3-dihydroxy-3-methylpentanoate) (DHAD2), EC 4.2.1.9
   (R)-2,3-Dihydroxy-3-methylpentanoate → (S)-3-Methyl-2-oxopentanoate + H2O  (cytosol)
   Genes: NZ_DS499516_1_219